Exchange and demand reactions in Escherichia coli str. K-12 substr. MG1655
Subsystem of iJO1366_AC (Don86/mlardelli-zfin), a genome-scale metabolic model of Escherichia coli str. K-12 substr. MG1655. It holds 330 reactions.

Boundary reactions, cytosol, leaves the system: p-Cresol; 5'-deoxyribose; Aminoacetaldehyde; S-Adenosyl-4-methylthio-2-oxobutanoate; (2R,4S)-2-methyl-2,3,3,4-tetrahydroxytetrahydrofuran; Oxamate.

Boundary reactions, extracellular space, both ways: (R)-Propane-1,2-diol; (S)-Propane-1,2-diol; 1,4-alpha-D-glucan; 1,5-Diaminopentane; 2',3'-Cyclic AMP; 2',3'-Cyclic CMP; 2',3'-Cyclic GMP; 2',3'-Cyclic UMP; 2,3-diaminopropionate; meso-2,6-Diaminoheptanedioate; 2-Dehydro-3-deoxy-D-gluconate; 3,4-Dihydroxyphenylacetaldehyde; 3'-AMP; 3'-cmp; 3'-GMP; 3-hydroxycinnamic acid; 3-Hydroxypropanoate; 3-(3-hydroxy-phenyl)propionate; 3'-UMP; 4-Aminobutanoate; 4-Hydroxyphenylacetaldehyde; 5-Dehydro-D-gluconate; 5-Methylthio-D-ribose; L-alanine-D-glutamate; L-alanine-D-glutamate-meso-2,6-diaminoheptanedioate; L-alanine-D-glutamate-meso-2,6-diaminoheptanedioate-D-alanine; L-alanine-L-glutamate; Acetate; Acetoacetate; Acetaldehyde; N-Acetyl-D-galactosamine; N-Acetyl-D-galactosamine 1-phosphate; N-Acetyl-D-glucosamine; N-Acetyl-D-glucosamine 1-phosphate; N-Acetyl-D-mannosamine; N-Acetylmuramate; N-Acetylneuraminate; 4-Amino-4-deoxy-L-arabinose modified core oligosaccharide lipid A; O-Acetyl-L-serine; Adenine; Adenosine; Adenosylcobalamin; Agmatine; 2-Oxoglutarate; beta-Alanine; D-Alanine; L-Alanine; D-Alanyl-D-alanine; D-Allose; Allantoin; AMP; N-Acetyl-D-glucosamine(anhydrous)N-Acetylmuramic acid; L-Arabinose; Arbutin; aerobactin minus Fe3; Aerobactin; L-Arginine; L-Ascorbate; L-Asparagine; L-Aspartate; Biotin; Butyrate (n-C4:0); butanesulfonate; Calcium; Cobinamide; Cob(I)alamin; Cys-Gly; Choline; N,N'-diacetylchitobiose; Citrate; Chloride; Chloramphenicol; CMP; CO2; Co2+; core oligosaccharide lipid A; core oligosaccharide lipid A diphosphate; coprogen; coprogen unloaded (no Fe(III)); L-Carnitine; D-Carnitine; Cytosine; Cu2+; Hydrogen cyanide; Cyanate; D-Cysteine; L-Cysteine; Cytidine; Deoxyadenosine; dAMP; Decanoate (n-C10:0); dCMP; Deoxycytidine; Dodecanoate (n-C12:0); dGMP; Deoxyguanosine; Dihydroxyacetone; dIMP; Deoxyinosine; Dimethyl sulfide; Dimethyl sulfoxide; Dopamine; doxorubicin; dTMP; dUMP; Deoxyuridine; (enterobacterial common antigen)x4 core oligosaccharide lipid A; phosphoethanolamine KDO(2)-lipid (A); Enterochelin; Ethanolamine; ethanesulfonate; Ethanol; D-Fructose 6-phosphate; Formaldehyde; Fe2+; Fe3+; Fe(III)dicitrate; ferric 2,3-dihydroxybenzoylserine; Fe(III)hydroxamate; Fe(III)hydoxamate, unloaded; Ferrichrome; Ferrichrome minus Fe(III); Fe-enterobactin; ferroxamine; ferroxamine minus Fe(3); Formate; D-Fructose; fructoselysine; D-Fructuronate; L-Fucose; Fumarate; fusidic acid; D-Glucose 1-phosphate; sn-Glycero-3-phosphocholine; sn-Glycero-3-phosphoethanolamine; Glycerophosphoglycerol; sn-Glycero-3-phospho-1-inositol; Glycerophosphoserine; D-Glucose 6-phosphate; D-Galactose; beta D-Galactose; alpha-D-Galactose 1-phosphate; D-Galactarate; D-Galactonate; L-Galactonate; Galactitol; D-Galacturonate; D-Glucosamine; D-Glucosamine 6-phosphate; gamma-butyrobetaine.

Boundary reactions, extracellular space, both ways: GDP; D-Glucose; D-Gluconate; D-Glucarate; D-Glucuronate; D-Glucuronate 1-phosphate; L-Glutamine; L-Glutamate; Glycine; D-Glyceraldehyde; Glycine betaine; Glycerol; (R)-Glycerate; Glycerol 2-phosphate; Glycerol 3-phosphate; Glycolate; GMP; Guanosine; Oxidized glutathione; Reduced glutathione; GTP; Guanine; H+; H2O; hepta-acylated core oligosaccharide lipid A (E. coli); hepta-acylated KDO(2)-lipid (A); Hexadecanoate (n-C16:0); Hexadecenoate (n-C16:1); L-Histidine; L-Homoserine; Hexanoate (n-C6:0); Hypoxanthine; L-Idonate; L-Isoleucine; IMP; Indole; myo-Inositol; Inosine; Isethionic acid; potassium; KDO(2)-lipid IV(A); D-Lactate; L-Lactate; Lactose; L-Leucine; KDO(2)-lipid (A); cold adapted KDO(2)-lipid (A); Lipoate; L-Lysine; L-Lyxose; D-Malate; L-Malate; Maltose; Maltohexaose; Maltopentaose; Maltotriose; Maltotetraose; D-Mannose; D-Mannose 6-phosphate; 2(alpha-D-Mannosyl)-D-glycerate; Melibiose; Methanol; D-Methionine; L-Methionine; L-Methionine Sulfoxide; magnesium; minocycline; myo-Inositol hexakisphosphate; S-Methyl-L-methionine; Mn2+; D-Mannitol; Molybdate; methanesulfonate; Sodium; Nicotinate; Ammonium; nickel; NMN; novobiocin; (O16 antigen)x4 core oligosaccharide lipid A; O2; octadecanoate (n-C18:0); octadecenoate (n-C18:1); octanoate (n-C8:0); Ornithine; Orotate; Phenylacetaldehyde; Phenethylamine; L-Phenylalanine; Protoheme; Phosphate; (R)-Pantothenate; Propionate (n-C3:0); Propanal; Phenylpropanoate; L-Proline; L-Prolinylglycine; psicoselysine; O-Phospho-L-serine; Putrescine; Pyridoxamine; Pyridoxal; Pyridoxine; Pyruvate; Quinate; alpha-D-Ribose 5-phosphate; rifampin; D-Ribose; L-Rhamnose; D-Sorbitol; Selenate; D-Serine; L-Serine; Shikimate; selenite; Sulfate; Spermidine; Succinate; Sucrose; sulfoacetate; D-tartrate; L-tartrate; Taurine; Thiocyanate; Thiamin; L-Threonine; L-Threonine O-3-phosphate; Thymine; Thymidine; trimethylamine; Trimethylamine N-oxide; Trehalose; L-Tryptophan; tetradecanoate (n-C14:0); tetradecenoate (n-C14:1); tetracycline; tungstate; Tyramine; L-Tyrosine; Phosphotyrosine; UDP-N-acetyl-D-glucosamine; UDP-N-acetyl-D-galactosamine; UDPglucose; UDPgalactose; UDP-D-glucuronate; UMP; Uracil; Urea; Uridine; L-Valine.

Boundary reactions, extracellular space, both ways: Xanthine; Xanthosine 5'-phosphate; Xanthosine; D-Xylose; L-Xylulose; Zinc.

Boundary reactions, extracellular space, leaves the system: silver; arsenite; Cadmium; Cu+; H2; Hydrogen peroxide; Hydrogen sulfide; Hg2+; L-methionine-R-sulfoxide; Nitrous oxide; Nitric oxide; Nitrite; Nitrate; Superoxide anion; Phosphonate; sulfur dioxide; Sulfite; Thiosulfate.